A KEGG organism pathway
Organism: Mycoplasma capricolum subsp. capripneumoniae F38 (Prokaryotes > Bacteria > Mycoplasmatota > Mycoplasma)
The steps and any description are KEGG's general ones. This genome's genes are matched to them by orthology.

Reaction sequence 1:
Step 1: alpha-D-Glucose => alpha-D-Glucose 6-phosphate. ATP + alpha-D-Glucose <=> ADP + alpha-D-Glucose 6-phosphate (R01786, EC 2.7.1.2). Catalysed by glucokinase: bglK (MCCPF38_00115).
Step 2: alpha-D-Glucose 6-phosphate => D-Glucose 1-phosphate. D-Glucose 1-phosphate <=> alpha-D-Glucose 6-phosphate (R00959, EC 5.4.2.2). Catalysed by phosphoglucomutase: pgcA (MCCPF38_00884).
Step 3: D-Glucose 1-phosphate => UDP-glucose. UTP + D-Glucose 1-phosphate <=> Diphosphate + UDP-glucose (R00289, EC 2.7.7.9). Catalysed by UTP--glucose-1-phosphate uridylyltransferase: gtaB (MCCPF38_00084).

Further reactions:
* D-Fructose 6-phosphate <=> D-Mannose 6-phosphate. D-Mannose 6-phosphate <=> D-Fructose 6-phosphate (R00772, EC 5.3.1.8). Catalysed by mannose-6-phosphate isomerase: yvyI (MCCPF38_00567).
* alpha-D-Glucose 6-phosphate <=> D-Fructose 6-phosphate (R13199, EC 5.3.1.9). Catalysed by glucose-6-phosphate isomerase: pgi (MCCPF38_00556).

This pathway is Biosynthesis of nucleotide sugars - Mycoplasma capricolum subsp. capripneumoniae F38.
KEGG pathway mcap01250
Class: Pathway map

Modules complete in this genome:
* UDP-Glc biosynthesis, Glc => UDP-Glc (M00549)
